De Novo Triacylglycerol Biosynthesis TG(18:1(9Z)/16:1(9Z)/22:6(4Z,7Z,10Z,13Z,16Z,19Z)) (SMP0155102)

Organism: Bos taurus
Category: Metabolite Pathway / Metabolic
Propagated by homology from SMP0022279

Summary
A triglyceride (TG, triacylglycerol, TAG, or triacylglyceride) is an ester derived from glycerol and three fatty acids. Triglycerides are the main constituents of body fat in humans and other animals, as well as vegetable fat. They are also present in the blood to enable the bidirectional transference of adipose fat and blood glucose from the liver, and are a major component of human skin oils. (Wikipedia) De novo biosynthesis of triglycerides is also known as the phosphatidic acid pathway, and it is mainly associated with the liver and adipose tissue. All membrane-localized enzymes are coloured dark green in the image. First, dihydroxyacetone phosphate (or glycerone phosphate) from glycolysis is used by the cytosolic enzyme glycerol-3-phosphate dehydrogenase [NAD(+)] to synthesize sn-glycerol 3-phosphate. Second, the mitochondrial outer membrane enzyme glycerol-3-phosphate acyltransferase esterifies an acyl-group to the sn-1 position of sn-glycerol 3-phosphate to form 1-acyl-sn-glycerol 3-phosphate (lysophosphatidic acid or LPA). The next three steps are localized to the endoplasmic reticulum membrane. The enzyme 1-acyl-sn-glycerol-3-phosphate acyltransferase converts LPA into phosphatidic acid (1,2-diacyl-sn-glycerol 3-phosphate) by esterifying an acyl-group to the sn-2 position of the glycerol backbone. Next, magnesium-dependent phosphatidate phosphatase catalyzes the conversion of phosphatidic acid into diacylglycerol. Last, the enzyme diacylglycerol O-acyltransferase synthesizes triacylglycerol from diacylglycerol and a fatty acyl-CoA.

Reactions among these elements
1. Dihydroxyacetone phosphate + NADH => Glycerol 3-phosphate + NAD; catalysed by Glycerol-3-phosphate dehydrogenase [NAD(+)], cytoplasmic (GPD1)
2. Oleoyl-CoA + Glycerol 3-phosphate => Coenzyme A + LysoPA(18:1(9Z)/0:0); catalysed by Glycerol-3-phosphate acyltransferase (GNPAT), glycerol-3-phosphate acyltransferase
3. LysoPA(18:1(9Z)/0:0) + Palmitoleyl-CoA => Coenzyme A + PA(18:1(9Z)/16:1(9Z)); catalysed by 1-Acyl-sn-glycerol-3-phosphate acyltransferase
4. PA(18:1(9Z)/16:1(9Z)) + Water => DG(18:1(9Z)/16:1(9Z)/0:0) + Phosphate; catalysed by Phosphatidate phosphatase
5. DG(18:1(9Z)/16:1(9Z)/0:0) + Docosahexaenoyl-CoA => TG(18:1(9Z)/16:1(9Z)/22:6(4Z,7Z,10Z,13Z,16Z,19Z)) + Coenzyme A; catalysed by Diacylglycerol O-acyltransferase

Proteins
Glycerol-3-phosphate dehydrogenase [NAD(+)], cytoplasmic (GPD1, Q5EA88)

Metabolites
Coenzyme A; DG(18:1(9Z)/16:1(9Z)/0:0); Dihydroxyacetone phosphate; Docosahexaenoyl-CoA; Glycerol 3-phosphate; Hydrogen Ion; LysoPA(18:1(9Z)/0:0); NAD; NADH; Oleoyl-CoA; PA(18:1(9Z)/16:1(9Z)); Palmitoleyl-CoA; Phosphate; TG(18:1(9Z)/16:1(9Z)/22:6(4Z,7Z,10Z,13Z,16Z,19Z)); Water

References
PMID 16305752, PMID 16276094, PMID 11860120, PMID 19393038, PMID 11827942, PMID 12077321